Cardiolipin Biosynthesis CL(10:0/i-16:0/i-17:0/i-19:0) (SMP0181829, PW183521)

Organism: Homo sapiens
Category: Metabolite Pathway / Metabolic

Reactions among these elements:
1. Dihydroxyacetone phosphate + NADH => Glycerol 3-phosphate + NAD; catalysed by Glycerol-3-phosphate dehydrogenase [NAD(+)], cytoplasmic (GPD1)
2. Decanoyl-CoA + Glycerol 3-phosphate => Coenzyme A + LysoPA(10:0/0:0); catalysed by Glycerol-3-phosphate acyltransferase (GPAM), glycerol-3-phosphate acyltransferase
3. LysoPA(10:0/0:0) + Isohexadecanoyl-CoA => Coenzyme A + PA(10:0/i-16:0); catalysed by 1-Acyl-sn-glycerol-3-phosphate acyltransferase epsilon

Proteins:
Glycerol-3-phosphate dehydrogenase [NAD(+)], cytoplasmic (GPD1, P21695); 1-Acyl-sn-glycerol-3-phosphate acyltransferase epsilon (AGPAT5, Q9NUQ2); Phosphatidate cytidylyltransferase 2 (CDS2, O95674); CDP-diacylglycerol--glycerol-3-phosphate 3-phosphatidyltransferase, mitochondrial (PGS1, Q32NB8); Phosphatidylglycerophosphatase and protein-tyrosine phosphatase 1 (PTPMT1, Q8WUK0); Cardiolipin synthase (CRLS1, Q9UJA2); Glycerol-3-phosphate acyltransferase

Genes in the diagram:
GPAM

Metabolites:
CDP-DG(i-17:0/i-19:0); Coenzyme A; Cytidine monophosphate; Cytidine triphosphate; Decanoyl-CoA; Dihydroxyacetone phosphate; Glycerol 3-phosphate; Hydrogen Ion; Isohexadecanoyl-CoA; LysoPA(10:0/0:0); NAD; NADH; PA(10:0/i-16:0); PG(16:0/16:0); Phosphate; Pyrophosphate; Water

Description:
Cardiolipin (CL) is an important component of the inner mitochondrial membrane where it constitutes about 20% of the total lipid composition. It is essential for the optimal function of numerous enzymes that are involved in mitochondrial energy metabolism (Wikipedia). Cardiolipin biosynthesis occurs mainly in the mitochondria, but there also exists an alternative synthesis route for CDP-diacylglycerol that takes place in the endoplasmic reticulum. This second route may supplement this pathway. All membrane-localized enzymes are coloured dark green in the image. First, dihydroxyacetone phosphate (or glycerone phosphate) from glycolysis is used by the cytosolic enzyme glycerol-3-phosphate dehydrogenase [NAD(+)] to synthesize sn-glycerol 3-phosphate. Second, the mitochondrial outer membrane enzyme glycerol-3-phosphate acyltransferase esterifies an acyl-group to the sn-1 position of sn-glycerol 3-phosphate to form 1-acyl-sn-glycerol 3-phosphate (lysophosphatidic acid or LPA). Third, the enzyme 1-acyl-sn-glycerol-3-phosphate acyltransferase converts LPA into phosphatidic acid (PA or 1,2-diacyl-sn-glycerol 3-phosphate) by esterifying an acyl-group to the sn-2 position of the glycerol backbone. PA is then transferred to the inner mitochondrial membrane to continue cardiolipin synthesis. Fourth, magnesium-dependent phosphatidate cytidylyltransferase catalyzes the conversion of PA into CDP-diacylglycerol. Fifth, CDP-diacylglycerol--glycerol-3-phosphate 3-phosphatidyltransferase synthesizes phosphatidylglycerophosphate (PGP). Sixth, phosphatidylglycerophosphatase and protein-tyrosine phosphatase dephosphorylates PGP to form phosphatidylglycerol (PG). Last, cardiolipin synthase catalyzes the synthesis of cardiolipin by transferring a phosphatidyl group from a second CDP-diacylglycerol to PG. It requires a divalent metal cation cofactor.

References:
PMID 16678169, PMID 21173190, PMID 22409430, PMID 18238778, PMID 16460752, PMID 24549054, PMID 7772607, PMID 14702039, PMID 17974005